Phospholipid Biosynthesis CL(14:0/16:1(9Z)/18:1(9Z)/14:0) (SMP0612643)

Organism: Weissella confusa LBAE C39-2
Category: Metabolite Pathway / Metabolic
Propagated by homology from SMP0001058

Description
Phospholipids are membrane components in E. coli. The major phospholipids of E. coli are phosphatidylethanolamine, phosphatidylglycerol, and cardiolipin. All phospholipids contain sn-glycerol-3-phosphate esterified with fatty acids at the sn-1 and sn-2 positions. The reaction starts from a glycerone phosphate (dihydroxyacetone phosphate) produced in glycolysis. The glycerone phosphate is transformed into an sn-glycerol 3-phosphate (glycerol 3 phosphate) by NADPH-driven glycerol-3-phosphate dehydrogenase. sn-Glycerol 3-phosphate is transformed to a 1-acyl-sn-glycerol 3-phosphate (lysophosphatidic acid). This can be achieved by an sn-glycerol-3-phosphate acyltransferase that interacts either with a long-chain acyl-CoA or with an acyl-[acp]. The 1-acyl-sn-glycerol 3-phosphate is transformed into a 1,2-diacyl-sn-glycerol 3-phosphate (phosphatidic acid) through a 1-acylglycerol-3-phosphate O-acyltransferase. This compound is then converted into a CPD-diacylglycerol through a CTP phosphatidate cytididyltransferase. CPD-diacylglycerol can be transformed either into an L-1-phosphatidylserine or an L-1-phosphatidylglycerol-phosphate through a phosphatidylserine synthase or a phosphatidylglycerophosphate synthase, respectively. The L-1-phosphatidylserine transforms into L-1-phosphatidylethanolamine through a phosphatidylserine decarboxylase. On the other hand, L-1-phosphatidylglycerol-phosphate gets transformed into an L-1-phosphatidyl-glycerol through a phosphatidylglycerophosphatase. These 2 products combine to produce a cardiolipin and an ethanolamine. The L-1 phosphatidyl-glycerol can also interact with cardiolipin synthase resulting in a glycerol and a cardiolipin.